Nitrogen cycle - Xanthomonas euroxanthea
KEGG pathway xeu01310
Organism: Xanthomonas euroxanthea (Prokaryotes > Bacteria > other Gammaproteobacteria > Xanthomonas)
Derived from the reference map by orthology, which does not show that the pathway is active here.
Only part of this genome's gene assignments is listed here.
Class: Pathway map

This map is essentially the same as map00910 Nitrogen metabolism, but an emphasis here is how chemical compounds are transformed as a biogeochemical cycle and how different microorganisms are involved in specific transformation processes represented by KEGG module M numbers. They include: nitrogen fixation of converting atmospheric nitrogen to ammonia by diazotrophs, such as Rhizobium and Klebsiella, nitrification or oxidation of ammonia to nitrite and nitrate by denitrifying bacteria, such as Nitrosospira, denitrification or reduction of nitrate ultimately to molecular nitrogen by denitrifying bacteria, such as Pseudomonas, dissimilatory nitrate reduction from nitrate to ammonia by many bacteria including Enterobacteria, and annamox or anaerobic ammonium oxidation for conversion of nitrite and ammonium ion directly to molecular nitrogen by certain Planctomycetota. In the nitrogen cycle, eukaryotes are involved only in the energy-consuming assimilatory nitrate reduction. More details of organism groups responsible for each transformation step can be viewed from Taxonomy mapping.

Reactions
Nitrite => Ammonia. Ammonia + 3 NAD+ + 2 H2O <=> Nitrite + 3 NADH + 3 H+ (R00787, EC 1.7.1.4). Catalysed by nitrite reductase [NAD(P)H] small subunit: nirD (XSP_002129); nitrite reductase [NAD(P)H] large subunit: XSP_002128.

Modules complete in this genome
Assimilatory nitrate reduction, nitrate => ammonia (M00531)
